One subsystem of SRR9205925.asm1 (Gibbons-Lab/2021_microbiome_course_data), a genome-scale metabolic model of an organism or community that the file does not name: 26 reactions and 36 genes.
The model file names no subsystems; reactions are grouped by the subsystem or pathway that their identifiers have in BiGG, VMH, KEGG or MetaCyc, so a group may be only a fragment of its pathway.

- ADP [cytosol] + 4 H+ [periplasm] + Phosphate [cytosol] <=> ATP [cytosol] + H2O [cytosol] + 3 H+ [cytosol]. ATP synthase (four protons for one ATP) (periplasm) (EC 3.6.3.14), encoded by (k141_106_88 and k141_106_89) or (k141_106_89 and k141_106_96) or (k141_106_89 and k141_106_91 and k141_106_96).
- ATP [cytosol] + Calcium [extracellular space] + H2O [cytosol] => ADP [cytosol] + Calcium [cytosol] + H+ [cytosol] + Phosphate [cytosol]. Calcium transport via ABC system (EC 3.6.3.8), encoded by k141_21_26.
- 2 Ferricytochrome c C42H52FeN8O6S2 [cytosol] + 2 H+ [cytosol] + Ubiquinol-8 [cytosol] => 2 Ferrocytochrome c C42H53FeN8O6S2 [cytosol] + 2 H+ [periplasm] + Ubiquinone-8 [cytosol]. Ubiquinol   cytochrome c reductase, no gene assigned.
- 2 H+ [cytosol] + 0.5 O2 [cytosol] + Ubiquinol-8 [cytosol] => H2O [cytosol] + 2 H+ [extracellular space] + Ubiquinone-8 [cytosol]. Cytochrome oxidase bd (ubiquinol-8: 2 protons), encoded by k141_24_63.
- 2 H+ [cytosol] + 0.5 O2 [cytosol] + Ubiquinol-8 [cytosol] => H2O [cytosol] + 2 H+ [periplasm] + Ubiquinone-8 [cytosol]. Cytochrome oxidase bd (ubiquinol-8: 2 protons) (periplasm), encoded by k141_24_63.
- Hydrogen [cytosol] + 2 H+ [cytosol] + Ubiquinone-8 [cytosol] => 2 H+ [periplasm] + Ubiquinol-8 [cytosol]. Hydrogenase (ubiquinone-8: 2 protons) (periplasm), encoded by k141_43_12.
- L-Lactate + Ubiquinone-8 => Pyruvate + Ubiquinol-8 in the cytosol. L-Lactate dehydrogenase (ubiquinone) (EC 1.1.2.3), encoded by k141_31_102.
- H2O + Pyruvate + Ubiquinone-8 => Acetate + CO2 + Ubiquinol-8 in the cytosol. Pyruvate oxidase, encoded by k141_81_42.
- 4 H+ [cytosol] + NADH [cytosol] + Ubiquinone-8 [cytosol] => 3 H+ [periplasm] + NAD+ [cytosol] + Ubiquinol-8 [cytosol]. NADH dehydrogenase (ubiquinone-8 & 3 protons) (periplasm) (EC 1.6.5.3), encoded by (k141_43_10 and k141_43_11 and k141_43_12 and k141_43_13 and k141_43_6 and k141_43_8 and k141_89_140) or (k141_43_10 and k141_43_11 and k141_43_12 and k141_43_13 and k141_43_4 and k141_43_6 and k141_43_8 and k141_89_140) or (k141_43_11 and k141_43_12 and k141_43_13 and k141_43_4 and k141_43_6 and k141_43_7 and k141_43_8 and k141_89_140 and k141_89_142).
- H+ + NADH + Ubiquinone-8 => NAD+ + Ubiquinol-8 in the cytosol. NADH dehydrogenase (ubiquinone-8 ), encoded by k141_112_26 or k141_43_4 or (k141_43_10 and k141_43_11 and k141_43_12 and k141_43_5 and k141_43_6 and k141_43_8 and k141_89_140 and k141_89_142).
- NAD+ + NADPH => NADH + NADP+ in the cytosol. NAD transhydrogenase (EC 1.6.1.1, 1.6.1.2, 1.6.1.3), encoded by k141_112_31 or k141_112_43.
- 5 H+ + 3 NADH + Nitrite => 2 H2O + 3 NAD+ + Ammonium in the cytosol. Nitrite Reductase (NADH) (EC 1.7.1.15, 1.7.1.4), encoded by k141_113_7.
- ATP + Phosphate => ADP + Diphosphate in the cytosol. Polyphosphate kinase, encoded by k141_133_183 or k141_135_105 or k141_67_5.
- ATP + Diphosphate => ADP + Inorganic triphosphate in the cytosol. Polyphosphate kinase, encoded by k141_133_183 or k141_135_105 or k141_67_5.
- FADH2 + Ubiquinone-8 => FAD + Ubiquinol-8 in the cytosol. Succinate dehyrdogenase, encoded by k141_81_57.
- Ubiquinone-8 + Succinate => Fumarate + Ubiquinol-8 in the cytosol. Succinate dehydrogenase (irreversible), encoded by k141_18_25 or (k141_18_25 and k141_30_96).
- 2 H+ [periplasm] + NADH [cytosol] + NADP+ [cytosol] => 2 H+ [cytosol] + NAD+ [cytosol] + NADPH [cytosol]. NAD(P) transhydrogenase (periplasm) (EC 1.6.1.1), encoded by k141_112_43.
- H+ + NADPH + Oxidized thioredoxin => NADP+ + Reduced thioredoxin in the cytosol. Thioredoxin reductase (NADPH) (EC 1.6.4.5, 1.8.1.9), encoded by k141_16_32 or k141_88_124 or k141_89_45 or k141_94_52 or k141_9_28 or (k141_16_32 and k141_88_124) or (k141_88_124 and k141_89_45).
- 2 H+ [cytosol] + Menaquinol 8 [cytosol] + 0.5 O2 [cytosol] => H2O [cytosol] + 2 H+ [periplasm] + Menaquinone 8 [cytosol]. Cytochrome oxidase bd (menaquinol-8: 2 protons) (periplasm), encoded by k141_24_63 or (k141_109_2 and k141_13_23 and k141_24_63).
- L-Lactate + Menaquinone 8 => Menaquinol 8 + Pyruvate in the cytosol. L-Lactate dehydrogenase (menaquinone) (EC 1.1.2.3), encoded by k141_31_102.
- Menaquinol 8 + 2 O2 => 2 H+ + Menaquinone 8 + 2 Superoxide anion in the cytosol. Quinol monooxygenase (menaquinol 8), no gene assigned.
- H+ + Menaquinone 8 + NADH => Menaquinol 8 + NAD+ in the cytosol. NADH dehydrogenase (menaquinone-8 & 0 protons), encoded by k141_112_26 or (k141_43_10 and k141_43_11 and k141_43_12 and k141_43_13 and k141_43_6 and k141_43_8 and k141_89_140) or (k141_43_10 and k141_43_11 and k141_43_12 and k141_43_5 and k141_43_6 and k141_43_8 and k141_89_140 and k141_89_142).
- 4 H+ [cytosol] + Menaquinone 8 [cytosol] + NADH [cytosol] => 3 H+ [periplasm] + Menaquinol 8 [cytosol] + NAD+ [cytosol]. NADH dehydrogenase (menaquinone-8 & 3 protons) (periplasm) (EC 1.6.5.3), encoded by (k141_43_10 and k141_43_11 and k141_43_12 and k141_43_13 and k141_43_6 and k141_43_8 and k141_89_140) or (k141_43_10 and k141_43_11 and k141_43_12 and k141_43_13 and k141_43_4 and k141_43_6 and k141_43_8 and k141_89_140).
- 2-Demethylmenaquinone 8 [cytosol] + 4 H+ [cytosol] + NADH [cytosol] => 2-Demethylmenaquinol 8 [cytosol] + 3 H+ [periplasm] + NAD+ [cytosol]. NADH dehydrogenase (demethylmenaquinone-8 & 3 protons) (periplasm) (EC 1.6.5.3), encoded by (k141_43_10 and k141_43_11 and k141_43_12 and k141_43_13 and k141_43_6 and k141_43_8 and k141_89_140) or (k141_43_10 and k141_43_11 and k141_43_12 and k141_43_13 and k141_43_4 and k141_43_6 and k141_43_8 and k141_89_140).
- 2-Demethylmenaquinol 8 [cytosol] + Tetrathionate [periplasm] => 2-Demethylmenaquinone 8 [cytosol] + 2 H+ [periplasm] + 2 Thiosulfate [periplasm]. Tetrathionate Dehydrogenase Demethylmenaquinol 8 periplasm, no gene assigned.
- 2-Demethylmenaquinone 8 + H+ + NADH => 2-Demethylmenaquinol 8 + NAD+ in the cytosol. NADH dehydrogenase (demethylmenaquinone-8 & 0 protons), encoded by k141_112_26 or (k141_43_10 and k141_43_11 and k141_43_12 and k141_43_13 and k141_43_6 and k141_43_8 and k141_89_140) or (k141_43_10 and k141_43_11 and k141_43_12 and k141_43_5 and k141_43_6 and k141_43_8 and k141_89_140 and k141_89_142).

Genes: k141_106_88, k141_106_89, k141_106_96, k141_106_91, k141_21_26, k141_24_63, k141_109_2, k141_13_23, k141_43_12, k141_31_102, k141_112_26, k141_43_10, k141_43_11, k141_43_13, k141_43_6, k141_43_8, k141_89_140, k141_43_5, k141_89_142, k141_43_4, k141_43_7, k141_112_31, k141_112_43, k141_113_7, k141_81_42, k141_133_183, k141_135_105, k141_67_5, k141_81_57, k141_18_25, k141_30_96, k141_16_32, k141_88_124, k141_89_45, k141_94_52, k141_9_28

Subsystem: Oxidative Phosphorylation